UTI89 (AuReMe/MeneVal): L-serine degradation
Organism: an organism or community that the file does not name
3 reactions and 3 genes.

- L-serine → H2O + 2-aminoprop-2-enoate in the cytosol. L-serine dehydratase 1, encoded by (UTI89_C2010) or (UTI89_C3547) or (UTI89_C3168).
- 2-aminoprop-2-enoate → 2-iminopropanoate in the cytosol. RXN-15124, no gene assigned.
- 2-iminopropanoate + H2O → pyruvate + ammonium in the cytosol. RXN-15127, no gene assigned.